mitoMAP (StochasticBiology/MROs): TCA cycle periphery
Organism: Mus musculus
9 reactions and 18 genes.

1. ME2m (S)-Malate + NADP+ --> Pyruvate + CO2 + NADPH + H+ (ME2m), EC 1.1.1.40
   NADP + (S)-Malate => NADPH + Pyruvate + CO2  (mitochondrion)
   Genes: Me3 or ENSG00000151376

2. PCm ATP + Pyruvate + HCO3- --> ADP + Orthophosphate + Oxaloacetate (PCm), EC 6.4.1.1
   ATP + Pyruvate + HCO3- => H + ADP + Orthophosphate + Oxaloacetate  (mitochondrion)
   Genes: Pcx or ENSG00000173599

3. PEPCKm GTP + Oxaloacetate --> GDP + Phosphoenolpyruvate + CO2 (PEPCKm), EC 4.1.1.32
   Oxaloacetate + GTP => CO2 + Phosphoenolpyruvate + GDP  (mitochondrion)
   Genes: Pck2 or ENSG00000100889

4. r0081 L-Alanine + 2-Oxoglutarate --> Pyruvate + L-Glutamate (r0081), EC 2.6.1.2
   2-Oxoglutarate + L-Alanine <=> Pyruvate + L-Glutamate  (mitochondrion)
   Genes: Gpt2 or ENSG00000166123

5. ME1m (S)-malate + NAD+ = pyruvate + CO(2) + NADH. (ME1m), EC 1.1.1.38
   NAD + (S)-Malate => NADH + Pyruvate + CO2  (mitochondrion)
   Genes: Me2 or ENSG00000082212

6. ACITLm mitoMap ATP + Citrate + CoA --> ADP + Orthophosphate + Acetyl-CoA + Oxaloacetate (ACITLm_mitoMap), EC 2.3.3.8
   ATP + CoA + Citrate => ADP + Orthophosphate + Acetyl-CoA + Oxaloacetate  (mitochondrion)
   Genes: Acly or Acly

7. NDPK1m ATP + GDP --> ADP + GTP (NDPK1m), EC 2.7.4.6
   ATP + GDP <=> ADP + GTP  (mitochondrion)
   Genes: Nme4 or Nme4

8. NNT mitoMap NADP+ + NADH --> NADPH + NAD+ (NNT_mitoMap), EC 1.6.1.2
   NADP [mitochondrion] + NADH [mitochondrion] + H [cytosol] + Proton Motive Force [cytosol] => NADPH [mitochondrion] + NAD [mitochondrion] + H [mitochondrion] + Proton Motive Force [mitochondrion]
   Genes: ENSMUSG00000116207 or ENSG00000112992

9. ADK1m ATP + AMP --> 2 ADP (ADK1m), EC 2.7.4.3
   ATP + AMP <=> 2 ADP  (mitochondrion)
   Genes: Ak2 or Ak3 or ENSG00000004455 or ENSG00000147853

Genes: Pck2, ENSG00000100889, Pcx, ENSG00000173599, Me3, ENSG00000151376, Me2, ENSG00000082212, Gpt2, ENSG00000166123, Acly, Nme4, ENSMUSG00000116207, ENSG00000112992, Ak2, Ak3, ENSG00000004455, ENSG00000147853